CH8-bin.22 (IdunBurgos/Enrichment_cultures_GEM_analysis): Transport, Inner Membrane
Organism: an organism or community that the file does not name
60 reactions and 12 genes.
The model file names no subsystems; reactions are grouped by the subsystem or pathway that their identifiers have in BiGG, VMH, KEGG or MetaCyc, so a group may be only a fragment of its pathway.

1. 1,2 diacylglycerol transport via flipping (periplasm to cytoplasm, n-C14:0) (12DGR140tipp)
   1,2-Diacyl-sn-glycerol (ditetradecanoyl, n-C14:0) [periplasm] => 1,2-Diacyl-sn-glycerol (ditetradecanoyl, n-C14:0) [cytosol]
   MetaNetX MNXR94676

2. 1,2 diacylglycerol transport via flipping (periplasm to cytoplasm, n-C18:0) (12DGR180tipp)
   1,2-Diacyl-sn-glycerol (dioctadecanoyl, n-C18:0) [periplasm] => 1,2-Diacyl-sn-glycerol (dioctadecanoyl, n-C18:0) [cytosol]
   MetaNetX MNXR94680

3. 1,2 diacylglycerol transport via flipping (periplasm to cytoplasm, n-C18:1) (12DGR181tipp)
   1,2-Diacyl-sn-glycerol (dioctadec-11-enoyl, n-C18:1) [periplasm] => 1,2-Diacyl-sn-glycerol (dioctadec-11-enoyl, n-C18:1) [cytosol]
   MetaNetX MNXR94681

4. 2-Acyl-sn-glycero-3-phosphoethanolamine (n-C12:0) transporter via facilitated diffusion (periplasm) (2AGPE120tipp)
   2-Acyl-sn-glycero-3-phosphoethanolamine (n-C12:0) [periplasm] => 2-Acyl-sn-glycero-3-phosphoethanolamine (n-C12:0) [cytosol]
   MetaNetX MNXR94750

5. 2-Acyl-sn-glycero-3-phosphoethanolamine (n-C14:1) transporter via facilitated diffusion (periplasm) (2AGPE141tipp)
   2-Acyl-sn-glycero-3-phosphoethanolamine (n-C14:1) [periplasm] => 2-Acyl-sn-glycero-3-phosphoethanolamine (n-C14:1) [cytosol]
   MetaNetX MNXR94752

6. 2-Acyl-sn-glycero-3-phosphoethanolamine (n-C16:1) transporter via facilitated diffusion (periplasm) (2AGPE161tipp)
   2-Acyl-sn-glycero-3-phosphoethanolamine (n-C16:1) [periplasm] => 2-Acyl-sn-glycero-3-phosphoethanolamine (n-C16:1) [cytosol]
   MetaNetX MNXR94754

7. 2-Acyl-sn-glycero-3-phosphoethanolamine (n-C18:1) transporter via facilitated diffusion (periplasm) (2AGPE181tipp)
   2-Acyl-sn-glycero-3-phosphoethanolamine (n-C18:1) [periplasm] => 2-Acyl-sn-glycero-3-phosphoethanolamine (n-C18:1) [cytosol]
   MetaNetX MNXR94756

8. 2-Acyl-sn-glycero-3-phosphoglycerol (n-C12:0) transporter via facilitated diffusion (periplasm) (2AGPG120tipp)
   2-Acyl-sn-glycero-3-phosphoglycerol (n-C12:0) [periplasm] => 2-Acyl-sn-glycero-3-phosphoglycerol (n-C12:0) [cytosol]
   MetaNetX MNXR94764

9. 2-Acyl-sn-glycero-3-phosphoglycerol (n-C14:0) transporter via facilitated diffusion (periplasm) (2AGPG140tipp)
   2-Acyl-sn-glycero-3-phosphoglycerol (n-C14:0) [periplasm] => 2-Acyl-sn-glycero-3-phosphoglycerol (n-C14:0) [cytosol]
   MetaNetX MNXR94765

10. 2-Acyl-sn-glycero-3-phosphoglycerol (n-C14:1) transporter via facilitated diffusion (periplasm) (2AGPG141tipp)
   2-Acyl-sn-glycero-3-phosphoglycerol (n-C14:1) [periplasm] => 2-Acyl-sn-glycero-3-phosphoglycerol (n-C14:1) [cytosol]
   MetaNetX MNXR94766

11. 2-Acyl-sn-glycero-3-phosphoglycerol (n-C16:0) transporter via facilitated diffusion (periplasm) (2AGPG160tipp)
   2-Acyl-sn-glycero-3-phosphoglycerol (n-C16:0) [periplasm] => 2-Acyl-sn-glycero-3-phosphoglycerol (n-C16:0) [cytosol]
   MetaNetX MNXR94767

12. 2-Acyl-sn-glycero-3-phosphoglycerol (n-C16:1) transporter via facilitated diffusion (periplasm) (2AGPG161tipp)
   2-Acyl-sn-glycero-3-phosphoglycerol (n-C16:1) [periplasm] => 2-Acyl-sn-glycero-3-phosphoglycerol (n-C16:1) [cytosol]
   MetaNetX MNXR94768

13. 2-Acyl-sn-glycero-3-phosphoglycerol (n-C18:0) transporter via facilitated diffusion (periplasm) (2AGPG180tipp)
   2-Acyl-sn-glycero-3-phosphoglycerol (n-C18:0) [periplasm] => 2-Acyl-sn-glycero-3-phosphoglycerol (n-C18:0) [cytosol]
   MetaNetX MNXR94769

14. 2-Acyl-sn-glycero-3-phosphoglycerol (n-C18:1) transporter via facilitated diffusion (periplasm) (2AGPG181tipp)
   2-Acyl-sn-glycero-3-phosphoglycerol (n-C18:1) [periplasm] => 2-Acyl-sn-glycero-3-phosphoglycerol (n-C18:1) [cytosol]
   MetaNetX MNXR94770

15. Acetaldehyde reversible transport (periplasm) (ACALDtpp)
   Acetaldehyde [periplasm] <=> Acetaldehyde [cytosol]
   Genes: none (spontaneous)
   MetaNetX MNXR95212

16. N-Acetyl-D-glucosamine transport via PEP:Pyr PTS  (periplasm) (ACGAptspp)
   N-Acetyl-D-glucosamine [periplasm] + Phosphoenolpyruvate [cytosol] => N-Acetyl-D-glucosamine 6-phosphate [cytosol] + Pyruvate [cytosol]
   Genes: gene2345
   MetaNetX MNXR95253

17. D-alanyl-D-alanine (DalaDala) transport via ABC system (periplasm) (ALAALAabcpp)
   D-Alanyl-D-alanine [periplasm] + ATP [cytosol] + H2O [cytosol] => ADP [cytosol] + D-Alanyl-D-alanine [cytosol] + H+ [cytosol] + Phosphate [cytosol]
   Genes: gene2256
   MetaNetX MNXR95677

18. L-arginine transport out via proton antiport (cytoplasm to periplasm) (ARGt3pp)
   L-Arginine [cytosol] + H+ [periplasm] => L-Arginine [periplasm] + H+ [cytosol]
   MetaNetX MNXR95954

19. Cadmium (Cd+2) transport out via proton antiport (periplasm) (CD2t4pp)
   Cadmium [cytosol] + H+ [periplasm] + Potassium [periplasm] => Cadmium [periplasm] + H+ [cytosol] + Potassium [cytosol]
   Genes: gene560 or gene7 or (gene560 and gene7)
   MetaNetX MNXR96498

20. L-Cysteinylglycine (Cys-Gly) transport via ABC system (periplasm) (CGLYabcpp)
   ATP [cytosol] + Cys Gly [periplasm] + H2O [cytosol] => ADP [cytosol] + Cys Gly [cytosol] + H+ [cytosol] + Phosphate [cytosol]
   Genes: gene2256
   MetaNetX MNXR96656

21. CO2 transporter via diffusion (periplasm) (CO2tpp)
   CO2 [periplasm] <=> CO2 [cytosol]
   Genes: none (spontaneous)
   MetaNetX MNXR96810

22. Cobalt transport out via proton antiporter (periplasm) (COBALTt4pp)
   Co2+ [cytosol] + H+ [periplasm] + Potassium [periplasm] => Co2+ [periplasm] + H+ [cytosol] + Potassium [cytosol]
   Genes: gene560 or gene7 or (gene560 and gene7)
   MetaNetX MNXR96822

23. Co transport via diffusion (periplasm to cytosol) (Cotpp)
   Carbon monoxide [periplasm] <=> Carbon monoxide [cytosol]
   Genes: none (spontaneous)
   MetaNetX MNXR96863

24. D-alanine transport in via proton symport (periplasm) (DALAt2pp)
   D-Alanine [periplasm] + H+ [periplasm] => D-Alanine [cytosol] + H+ [cytosol]
   Rhea 28903, 28904; MetaNetX MNXR97135

25. Ethanol reversible transport via diffusion (periplasm) (ETOHtrpp)
   Ethanol [periplasm] <=> Ethanol [cytosol]
   Genes: none (spontaneous)
   Rhea 35267, 35268; MetaNetX MNXR97980

26. Iron(II) transport out via antiport (periplasm) (FE2t4pp)
   Fe2+ [cytosol] + H+ [periplasm] + Potassium [periplasm] => Fe2+ [periplasm] + H+ [cytosol] + Potassium [cytosol]
   Genes: gene560 or gene7 or (gene560 and gene7)
   MetaNetX MNXR99507

27. Fructose transport via PEP:Pyr PTS (f6p generating) (periplasm) (FRUpts2pp)
   D-Fructose [periplasm] + Phosphoenolpyruvate [cytosol] => D-Fructose 6-phosphate [cytosol] + Pyruvate [cytosol]
   Genes: gene2345
   MetaNetX MNXR99662

28. D-fructose transport via PEP:Pyr PTS (periplasm) (FRUptspp)
   D-Fructose [periplasm] + Phosphoenolpyruvate [cytosol] => D-Fructose 1-phosphate [cytosol] + Pyruvate [cytosol]
   Genes: gene2345
   MetaNetX MNXR99661

29. D-glucose transport via PEP:Pyr PTS (periplasm) (GLCptspp)
   D-Glucose [periplasm] + Phosphoenolpyruvate [cytosol] => D-Glucose 6-phosphate [cytosol] + Pyruvate [cytosol]
   Genes: gene2345
   MetaNetX MNXR100237

30. D-glucose transport in via proton symport (periplasm) (GLCt2pp)
   D-Glucose [periplasm] + H+ [periplasm] => D-Glucose [cytosol] + H+ [cytosol]
   Genes: gene1023
   MetaNetX MNXR100238

31. Glycerol transport via channel (periplasm) (GLYCtpp)
   Glycerol [cytosol] <=> Glycerol [periplasm]
   Genes: none (spontaneous)
   Rhea 29675, 29676; MetaNetX MNXR100343

32. H2O transport via diffusion (periplasm) (H2Otpp)
   H2O [periplasm] <=> H2O [cytosol]
   Genes: none (spontaneous)
   Rhea 29667, 29668; MetaNetX MNXR98641

33. Indole transport via proton symport, irreversible (periplasm) (INDOLEt2pp)
   H+ [periplasm] + Indole [periplasm] => H+ [cytosol] + Indole [cytosol]
   Genes: gene226
   Rhea 29227, 29228; MetaNetX MNXR100835

34. L-methionine transport via ABC system (periplasm) (METabcpp)
   ATP [cytosol] + H2O [cytosol] + L-Methionine [periplasm] => ADP [cytosol] + H+ [cytosol] + L-Methionine [cytosol] + Phosphate [cytosol]
   Genes: gene1430
   Rhea 29779, 29780; MetaNetX MNXR101489

35. Ammonia transport out via proton antiport (NH4t3pp)
   H+ [periplasm] + Ammonium [cytosol] => H+ [cytosol] + Ammonium [periplasm]
   Genes: gene5

36. Nickel transport out via antiport (periplasm) (NI2t4pp)
   H+ [periplasm] + Potassium [periplasm] + Nickel [cytosol] => H+ [cytosol] + Potassium [cytosol] + Nickel [periplasm]
   Genes: gene560 or gene7 or (gene560 and gene7)
   MetaNetX MNXR101957

37. Phosphatidylethanolamine transport via ABC system (n-C12:0, periplasm) (PE120abcpp)
   ATP [cytosol] + H2O [cytosol] + Phosphatidylethanolamine (didodecanoyl, n-C12:0) [cytosol] => ADP [cytosol] + H+ [cytosol] + Phosphatidylethanolamine (didodecanoyl, n-C12:0) [periplasm] + Phosphate [cytosol]
   MetaNetX MNXR102441

38. Phosphatidylethanolamine transport via ABC system (n-C14:1, periplasm) (PE141abcpp)
   ATP [cytosol] + H2O [cytosol] + Phosphatidylethanolamine (ditetradec-7-enoyl, n-C14:1) [cytosol] => ADP [cytosol] + H+ [cytosol] + Phosphatidylethanolamine (ditetradec-7-enoyl, n-C14:1) [periplasm] + Phosphate [cytosol]
   MetaNetX MNXR102443

39. Phosphatidylethanolamine transport via ABC system (n-C16:1, periplasm) (PE161abcpp)
   ATP [cytosol] + H2O [cytosol] + Phosphatidylethanolamine (dihexadec-9enoyl, n-C16:1) [cytosol] => ADP [cytosol] + H+ [cytosol] + Phosphatidylethanolamine (dihexadec-9enoyl, n-C16:1) [periplasm] + Phosphate [cytosol]
   MetaNetX MNXR102445

40. Phosphatidylethanolamine transport via ABC system (n-C18:1, periplasm) (PE181abcpp)
   ATP [cytosol] + H2O [cytosol] + Phosphatidylethanolamine (dioctadec-11-enoyl, n-C18:1) [cytosol] => ADP [cytosol] + H+ [cytosol] + Phosphatidylethanolamine (dioctadec-11-enoyl, n-C18:1) [periplasm] + Phosphate [cytosol]
   MetaNetX MNXR102459

41. Phosphatidylglycerol transport via ABC system (n-C12:0, periplasm) (PG120abcpp)
   ATP [cytosol] + H2O [cytosol] + Phosphatidylglycerol (didodecanoyl, n-C12:0) [cytosol] => ADP [cytosol] + H+ [cytosol] + Phosphatidylglycerol (didodecanoyl, n-C12:0) [periplasm] + Phosphate [cytosol]
   MetaNetX MNXR102516

42. Phosphatidylglycerol transport via ABC system (n-C14:0, periplasm) (PG140abcpp)
   ATP [cytosol] + H2O [cytosol] + Phosphatidylglycerol (ditetradecanoyl, n-C14:0) [cytosol] => ADP [cytosol] + H+ [cytosol] + Phosphatidylglycerol (ditetradecanoyl, n-C14:0) [periplasm] + Phosphate [cytosol]
   MetaNetX MNXR102517

43. Phosphatidylglycerol transport via ABC system (n-C14:1, periplasm) (PG141abcpp)
   ATP [cytosol] + H2O [cytosol] + Phosphatidylglycerol (ditetradec-7-enoyl, n-C14:1) [cytosol] => ADP [cytosol] + H+ [cytosol] + Phosphatidylglycerol (ditetradec-7-enoyl, n-C14:1) [periplasm] + Phosphate [cytosol]
   MetaNetX MNXR102518

44. Phosphatidylglycerol transport via ABC system (n-C16:0, periplasm) (PG160abcpp)
   ATP [cytosol] + H2O [cytosol] + Phosphatidylglycerol (dihexadecanoyl, n-C16:0) [cytosol] => ADP [cytosol] + H+ [cytosol] + Phosphatidylglycerol (dihexadecanoyl, n-C16:0) [periplasm] + Phosphate [cytosol]
   MetaNetX MNXR102519

45. Phosphatidylglycerol transport via ABC system (n-C16:1, periplasm) (PG161abcpp)
   ATP [cytosol] + H2O [cytosol] + Phosphatidylglycerol (dihexadec-9-enoyl, n-C16:1) [cytosol] => ADP [cytosol] + H+ [cytosol] + Phosphatidylglycerol (dihexadec-9-enoyl, n-C16:1) [periplasm] + Phosphate [cytosol]
   MetaNetX MNXR102520

46. Phosphatidylglycerol transport via ABC system (n-C18:0, periplasm) (PG180abcpp)
   ATP [cytosol] + H2O [cytosol] + Phosphatidylglycerol (dioctadecanoyl, n-C18:0) [cytosol] => ADP [cytosol] + H+ [cytosol] + Phosphatidylglycerol (dioctadecanoyl, n-C18:0) [periplasm] + Phosphate [cytosol]
   MetaNetX MNXR102521

47. Phosphatidylglycerol transport via ABC system (n-C18:1, periplasm) (PG181abcpp)
   ATP [cytosol] + H2O [cytosol] + Phosphatidylglycerol (dioctadec-11-enoyl, n-C18:1) [cytosol] => ADP [cytosol] + H+ [cytosol] + Phosphatidylglycerol (dioctadec-11-enoyl, n-C18:1) [periplasm] + Phosphate [cytosol]
   MetaNetX MNXR102524

48. Inorganic diphosphatase (one proton translocation) (periplasm) (PPA_1pp), EC 3.6.1.1
   H2O [cytosol] + Diphosphate [cytosol] => H+ [periplasm] + 2 Phosphate [cytosol]
   Genes: gene527
   Rhea 24576, 24577; KEGG R00004; MetaNetX MNXR100808

49. L-Prolinylglycine (Pro-Gly) transport via ABC system (periplasm) (PROGLYabcpp)
   ATP [cytosol] + H2O [cytosol] + L-Prolinylglycine [periplasm] => ADP [cytosol] + H+ [cytosol] + Phosphate [cytosol] + L-Prolinylglycine [cytosol]
   Genes: gene2256
   MetaNetX MNXR103190

50. Salmochelin S4 transport via ABC system periplasm (SALCHS4abcpp)
   ATP [cytosol] + H2O [cytosol] + Salmochelin-S4 [cytosol] => ADP [cytosol] + H+ [cytosol] + Phosphate [cytosol] + Salmochelin-S4 [periplasm]
   MetaNetX MNXR104260

51. Sulfate transport via sodium symport (SO4t4pp_1)
   Sodium [periplasm] + Sulfate [periplasm] => Sodium [cytosol] + Sulfate [cytosol]
   Genes: gene343

52. Toluene transport via diffusion (TOLtpp)
   Toluene [periplasm] => Toluene [cytosol]
   MetaNetX MNXR104917

53. Tetracycline transport (TTRCYCt2pp)
   H+ [periplasm] + Tetracycline [periplasm] => H+ [cytosol] + Tetracycline [cytosol]

54. Zinc transport out via antiport (periplasm) (ZN2t4pp)
   H+ [periplasm] + Potassium [periplasm] + Zinc [cytosol] => H+ [cytosol] + Potassium [cytosol] + Zinc [periplasm]
   Genes: gene560 or gene7 or (gene560 and gene7)
   MetaNetX MNXR105279

55. Lysine/Cadaverine antiporter (periplasm) (CADVtpp)
   1,5-Diaminopentane [cytosol] + H+ [periplasm] + L-Lysine [periplasm] => 1,5-Diaminopentane [periplasm] + H+ [cytosol] + L-Lysine [cytosol]
   MetaNetX MNXR96445

56. L-lysine transport out via proton antiport (cytoplasm to periplasm) (LYSt3pp)
   H+ [periplasm] + L-Lysine [cytosol] => H+ [cytosol] + L-Lysine [periplasm]
   MetaNetX MNXR101267

57. Chromate transport via ABC system (periplasm) (CRO4abcpp)
   ATP [cytosol] + Chromate [periplasm] + H2O [cytosol] => ADP [cytosol] + Chromate [cytosol] + H+ [cytosol] + Phosphate [cytosol]
   Genes: gene1817 or gene546
   MetaNetX MNXR96912

58. Chromate transport out via proton antiport (cytoplasm to periplasm) (CRO4t3pp)
   Chromate [cytosol] + H+ [periplasm] => Chromate [periplasm] + H+ [cytosol]
   MetaNetX MNXR96913

59. Glutathione export via ABC system (cytoplasm to periplasm) (GTHRDabc2pp)
   ATP [cytosol] + Reduced glutathione [cytosol] + H2O [cytosol] => ADP [cytosol] + Reduced glutathione [periplasm] + H+ [cytosol] + Phosphate [cytosol]
   Rhea 29787, 29788; MetaNetX MNXR100447

60. Reduced glutathione via ABC system (periplasm) (GTHRDabcpp)
   ATP [cytosol] + Reduced glutathione [periplasm] + H2O [cytosol] => ADP [cytosol] + Reduced glutathione [cytosol] + H+ [cytosol] + Phosphate [cytosol]
   Genes: gene2256
   Rhea 29787, 29788; MetaNetX MNXR100448

Genes: gene2345, gene2256, gene560, gene7, gene1817, gene546, gene1023, gene226, gene1430, gene5, gene527, gene343